One subsystem of Lactobacillus rhamnosus strain 979_LRHA (Tjmoutinho/Lactobacillus), a genome-scale metabolic model of Lacticaseibacillus rhamnosus: 6 reactions and 4 genes.
The model file names no subsystems; reactions are grouped by the subsystem or pathway that their identifiers have in BiGG, VMH, KEGG or MetaCyc, so a group may be only a fragment of its pathway.

1. D-erythrose 4-phosphate:NAD+ oxidoreductase, EC 1.2.1.72
   H2O + NAD + D-Erythrose4-phosphate -> NADH + 2 H+ + 4-Phosphoerythronate  (cytosol)
   Genes: 47715__SBML_DOTsSBML_DOT__peg_._438

2. ATP:pyridoxal 5'-phosphotransferase, EC 2.7.1.35
   ATP + Pyridoxal <-> ADP + Pyridoxal phosphate + H+  (cytosol)
   Genes: 47715__SBML_DOTsSBML_DOT__peg_._2397 or 47715__SBML_DOTsSBML_DOT__peg_._1698

3. O-Phospho-4-hydroxy-L-threonine phospho-lyase (adding water), EC 4.2.3.1
   H2O + 4-(Phosphonooxy)-threonine -> Phosphate + 4-Hydroxy-L-threonine  (cytosol)
   Genes: 47715__SBML_DOTsSBML_DOT__peg_._1697

4. ATP:pyridoxine 5'-phosphotransferase, EC 2.7.1.-, 2.7.1.35
   ATP + Pyridoxol <-> ADP + H+ + Pyridoxine phosphate  (cytosol)
   Genes: 47715__SBML_DOTsSBML_DOT__peg_._2397 or 47715__SBML_DOTsSBML_DOT__peg_._1698

5. ATP:pyridoxal 5'-phosphotransferase, EC 2.7.1.35
   ATP + PM <-> ADP + H+ + Pyridoxamine phosphate  (cytosol)
   Genes: 47715__SBML_DOTsSBML_DOT__peg_._2397 or 47715__SBML_DOTsSBML_DOT__peg_._1698

6. Pyridoxal 5-phosphate synthase
   L-Glutamine + Glyceraldehyde3-phosphate + D-Ribulose5-phosphate -> 3 H2O + Phosphate + Pyridoxal phosphate + L-Glutamate + H+  (cytosol)

Subsystem: Vitamin B6 metabolism